blankName (saracardoso/Metabolic_Models): Cholesterol metabolism
Organism: Homo sapiens
57 reactions and 31 genes.

1. MAR01437, EC 2.3.3.10
   acetoacetyl-CoA + acetyl-CoA + H2O => CoA + H+ + HMG-CoA  (cytosol)
   Genes: HMGCS1
   Evidence: PMID 7913309, 11087424, 11108725, 1358203, 7893153
   KEGG R01978; MetaNetX MNXR100660, MNXR107257 Closed in the default model.

2. MAR01451, EC 4.1.1.33
   (R)-5-diphosphomevalonate + ATP => ADP + CO2 + isopentenyl-pPP + Pi  (cytosol)
   Genes: MVD
   Evidence: PMID 8626466, 11108725, 12121718, 12520181, 12736493, 12913254, 14972328, 15467276, 17180682, 8626466, 9375384
   KEGG R01121; MetaNetX MNXR124221, MNXR97776

3. MAR01457, EC 2.5.1.1, 2.5.1.10, 2.5.1.29
   dimethylallyl-PP + isopentenyl-pPP => geranyl-PP + PPi  (cytosol)
   Genes: GGPS1 or FDPS
   Evidence: PMID 10026212, 9741684, 16684881, 11108725, 12121718, 17180682, 7295734, 8119922, 8188698
   KEGG R01658; MetaNetX MNXR97512

4. MAR01460, EC 2.5.1.1, 2.5.1.10, 2.5.1.29
   geranyl-PP + isopentenyl-pPP => farnesyl-PP + PPi  (cytosol)
   Genes: GGPS1 or FDPS
   Evidence: PMID 10026212, 9741684, 16684881, 11108725, 12121718, 17180682, 7295734, 8119922, 8188698
   KEGG R02003; MetaNetX MNXR99634

5. MAR01531, EC 1.14.13.15
   H+ + NADH + O2 + provitamin D3 => 27alpha-hydroxy-7-dehydrocholesterol + H2O + NAD+  (cytosol)
   Genes: CYP27A1
   Evidence: PMID 11254748, 12581873
   MetaNetX MNXR103635

6. MAR01570, EC 1.3.1.72
   H+ + NADPH + zymosterol => cholestenol + NADP+  (cytosol)
   Genes: DHCR24
   Evidence: PMID 12162789, 9291139, 9638657
   KEGG R07498; MetaNetX MNXR105284

7. MAR01577, EC 4.1.3.4
   HMG-CoA => acetoacetate + acetyl-CoA  (mitochondria)
   Genes: HMGCL or HMGCLL1
   Evidence: PMID 8440722, 164460, 8440722
   KEGG R01360; MetaNetX MNXR100662, MNXR106950

8. MAR01576, EC 6.2.1.16
   acetoacetate + ATP + CoA => acetoacetyl-CoA + AMP + PPi  (mitochondria)
   Genes: AACS
   Evidence: PMID 4073493
   Rhea 16118, 16117; KEGG R01357; MetaNetX MNXR95136 Closed in the default model.

9. MAR03105, EC 2.3.1.9
   acetoacetyl-CoA + CoA <=> 2 acetyl-CoA  (peroxisome)
   Genes: ACAT2
   Evidence: PMID 10064897, 10806397, 1121274, 11330060, 15733928, 1679347, 16927236, 17236799, 1735445, 1979337, 3194209, 6131897, 6378901, 7911016, 8241273
   Rhea 21039, 21036; KEGG R00238; MetaNetX MNXR95194

10. MAR04630, EC 1.1.1.34
   2 H+ + HMG-CoA + 2 NADPH => (R)-mevalonate + CoA + 2 NADP+  (peroxisome)
   Genes: HMGCR
   Evidence: PMID 10698924, 11108725, 12454262, 3745272, 3883347
   KEGG R02082; MetaNetX MNXR107304 Closed in the default model.

11. Mevalonate Kinase (ATP), EC 2.7.1.36
   (R)-mevalonate + ATP => ADP + H+ + (R)-5-phosphomevalonate  (peroxisome)
   Genes: MVK
   Evidence: PMID 11111079
   Rhea 17066, 17065; MetaNetX MNXR101495

12. Phosphomevalonate Kinase, EC 2.7.4.2
   ATP + (R)-5-phosphomevalonate => ADP + (R)-5-diphosphomevalonate  (peroxisome)
   Genes: PMVK
   Evidence: PMID 11111079
   Rhea 16342, 16341; MetaNetX MNXR103043

13. Diphosphomevalonate Decarboxylase, EC 4.1.1.33
   ATP + (R)-5-diphosphomevalonate => ADP + CO2 + isopentenyl-pPP + Pi  (peroxisome)
   Genes: MVD
   Evidence: PMID 8188698
   MetaNetX MNXR97776

14. Dimethylallyltranstransferase, EC 2.5.1.1
   isopentenyl-pPP + dimethylallyl-PP => PPi + geranyl-PP  (peroxisome)
   Genes: FDPS
   Evidence: PMID 8188698
   MetaNetX MNXR97512

15. Geranyltranstransferase, EC 2.5.1.10
   isopentenyl-pPP + geranyl-PP => PPi + farnesyl-PP  (peroxisome)
   Genes: FDPS
   Evidence: PMID 8188698
   MetaNetX MNXR99634

16. Isopentenyl-Diphosphate D-Isomerase, EC 5.3.3.2
   isopentenyl-pPP <=> dimethylallyl-PP  (peroxisome)
   Genes: IDI1 or IDI2
   Evidence: PMID 11111079
   MetaNetX MNXR100796

17. Hydroxymethylglutaryl Coenzyme A Lyase, EC 4.1.3.4
   HMG-CoA => acetyl-CoA + acetoacetate  (peroxisome)
   Genes: HMGCL
   Evidence: PMID 11111079
   MetaNetX MNXR100662

18. Cytochrome P450 Lanosterol 14-Alpha-Demethylase (NADP), EC 1.14.14.1
   2 H+ + lanosterol + 3 NADPH + 3 O2 => 4,4-dimethyl-5alpha-cholesta-8,14,24-trien-3beta-ol + formate + 4 H2O + 3 NADP+  (cytosol)
   Genes: CYP4F8
   Evidence: PMID 10405341
   MetaNetX MNXR101115

19. Cholesterol Monooxygenase
   cholesterol + H+ + NADPH + O2 => H2O + NADP+ + 20-hydroxycholesterol  (mitochondria)
   Evidence: PMID 1525048
   MetaNetX MNXR102300 Closed in the default model.

20. Squalene Synthase, EC 2.5.1.21
   H+ + NADPH + 2 farnesyl-PP => NADP+ + 2 PPi + squalene  (endoplasmic reticulum)
   Genes: FDFT1
   Evidence: PMID 1318747
   MetaNetX MNXR104529

21. Squalene Epoxidase, Endoplasmic Reticular (NADP), EC 1.14.99.7
   H+ + NADPH + O2 + squalene => H2O + NADP+ + squalene 2,3-oxide  (endoplasmic reticulum)
   Genes: SQLE
   Evidence: PMID 1964954
   MetaNetX MNXR104447

22. Lanosterol Synthase, EC 5.4.99.7
   squalene 2,3-oxide => lanosterol  (endoplasmic reticulum)
   Genes: LSS
   Evidence: PMID 17925399, 17925400, 18830876, 18830877
   MetaNetX MNXR101117

23. Lanosterol, NADPH:Oxygen Oxidoreductase (14-Methyl Cleaving), EC 1.14.13.70
   2 H+ + 3 NADPH + 3 O2 + lanosterol => formate + 4 H2O + 3 NADP+ + 4,4-dimethyl-5alpha-cholesta-8,14,24-trien-3beta-ol  (endoplasmic reticulum)
   Genes: CYP51A1
   Evidence: PMID 11969204, 7946524
   MetaNetX MNXR101115

24. C-14 Sterol Reductase, EC 1.3.1.70
   H+ + NADPH + 4,4-dimethyl-5alpha-cholesta-8,14,24-trien-3beta-ol => NADP+ + 14-demethyllanosterol  (endoplasmic reticulum)
   Genes: TM7SF2
   Evidence: PMID 16784888
   MetaNetX MNXR96383

25. C-4 Sterol Methyl Oxidase (4, 4-Dimethylzymosterol), EC 4.2.1.17
   3 H+ + 3 NADPH + 3 O2 + 14-demethyllanosterol => 4 H2O + 3 NADP+ + 4alpha-carboxy-4beta-methyl-5alpha-cholesta-8,24-dien-3beta-ol  (endoplasmic reticulum)
   Genes: MSMO1
   MetaNetX MNXR94990 Closed in the default model.

26. C-3 Sterol Dehydrogenase (4-Methylzymosterol)
   NADP+ + 4alpha-carboxy-4beta-methyl-5alpha-cholesta-8,24-dien-3beta-ol => CO2 + H+ + NADPH + 3-keto-4-methylzymosterol  (endoplasmic reticulum)
   Genes: NSDHL
   Evidence: PMID 10710235, 14506130
   MetaNetX MNXR95038

27. C-4 Methyl Sterol Oxidase
   NADP+ + O2 + 3-keto-4-methylzymosterol => CO2 + H+ + NADPH + Zymosterol Intermediate 2  (endoplasmic reticulum)
   Genes: NSDHL
   MetaNetX MNXR96419

28. C-3 Sterol Keto Reductase (Zymosterol), EC 4.2.1.17
   H+ + NADPH + Zymosterol Intermediate 2 => NADP+ + zymosterol  (endoplasmic reticulum)
   Genes: HSD17B4
   Evidence: PMID 12829805
   MetaNetX MNXR96413

29. 3-Beta-Hydroxysteroid-Delta (8), Delta (7)-Isomerase, EC 5.3.3.5
   zymosterol => 5alpha-cholesta-7,24-dien-3beta-ol  (endoplasmic reticulum)
   Genes: EBP
   Evidence: PMID 10391219
   MetaNetX MNXR96689

30. Lathosterol Oxidase, EC 1.3.3.2
   H+ + NADPH + O2 + 5alpha-cholesta-7,24-dien-3beta-ol => 2 H2O + NADP+ + 7-dehydrodesmosterol  (endoplasmic reticulum)
   Genes: SC5D
   Evidence: PMID 10344195
   MetaNetX MNXR101244

31. 7-Dehydrocholesterol Reductase, EC 1.3.1.21
   H+ + NADPH + 7-dehydrodesmosterol => NADP+ + desmosterol  (endoplasmic reticulum)
   Genes: DHCR7
   Evidence: PMID 9465114
   MetaNetX MNXR97383

32. 24-Dehydrocholesterol Reductase [Precursor], EC 2.3.1.42
   FADH2 + desmosterol => cholesterol + FAD  (endoplasmic reticulum)
   Genes: DHCR24
   Evidence: PMID 17984220, 19520779, 19520780
   MetaNetX MNXR97382 Closed in the default model.

33. Desmosterol Reductase
   H+ + NADPH + desmosterol => cholesterol + NADP+  (endoplasmic reticulum)
   Genes: DHCR24
   Evidence: PMID 17015489, 18216769, 6833883, 11229876

34. Lanosterol D24-Reductase, EC 1.3.1.72
   NADP+ + lathosterol <=> H+ + NADPH + 5alpha-cholesta-7,24-dien-3beta-ol  (endoplasmic reticulum)
   Genes: DHCR24
   Evidence: PMID 7946524
   MetaNetX MNXR96690

35. Delta24-Sterol Reductase, EC 1.3.1.72
   H+ + NADPH + zymosterol => NADP+ + cholestenol  (endoplasmic reticulum)
   Genes: DHCR24
   Evidence: PMID 12162789, 9291139, 9638657
   MetaNetX MNXR105284 Closed in the default model.

36. 3-Beta-Hydroxysteroid-Delta (8), Delta (7)-Isomerase, EC 5.3.3.5
   cholestenol => lathosterol  (endoplasmic reticulum)
   Genes: EBP
   Evidence: PMID 10391219
   MetaNetX MNXR96687

37. Lathosterol Oxidase, EC 1.3.3.2
   H+ + NADPH + O2 + lathosterol => 2 H2O + NADP+ + provitamin D3  (endoplasmic reticulum)
   Genes: SC5D or CYP7A1
   Evidence: PMID 10344195
   MetaNetX MNXR101245

38. 7-Dehydrocholesterol Reductase, EC 1.3.1.21
   H+ + NADPH + provitamin D3 => cholesterol + NADP+  (endoplasmic reticulum)
   Genes: DHCR7
   Evidence: PMID 15670717
   MetaNetX MNXR97384

39. 5Alpha-Cholest-7-En-3Beta-Ol Delta7-Delta8-Isomerase, EC 5.3.3.5
   lathosterol <=> cholestenol  (endoplasmic reticulum)
   Genes: EBP
   Evidence: PMID 12133002, 4475632, 5810070

40. C-4 Methyl Sterol Oxidase
   NAD+ + O2 + 3-keto-4-methylzymosterol => CO2 + H+ + NADH + Zymosterol Intermediate 2  (endoplasmic reticulum)
   Genes: MSMO1 or NSDHL
   MetaNetX MNXR96420

41. Hydroxysteroid (17-Beta) Dehydrogenase 7, EC 1.1.1.270
   3 H+ + NADP+ + 3-keto-4-methylzymosterol <=> NADPH + 4alpha-methylzymosterol  (endoplasmic reticulum)
   Genes: HSD17B7
   Evidence: PMID 10544267, 12732193, 12829805

42. Biosynthesis of Steroids Enzyme Catalyzed
   2 H2O + 4alpha-methylzymosterol => CO2 + 6 H+ + zymosterol  (endoplasmic reticulum)
   Evidence: PMID 11108725

43. C-3 Sterol Dehydrogenase (4-Methylzymosterol)
   NAD+ + 4alpha-carboxy-4beta-methyl-5alpha-cholesta-8,24-dien-3beta-ol => CO2 + H+ + NADH + 3-keto-4-methylzymosterol  (endoplasmic reticulum)
   Genes: NSDHL
   Evidence: PMID 12829805
   MetaNetX MNXR96410

44. 4, 4-Dimethyl-5A-Cholesta-8, 24-Dien-3B-Ol:NADP+ D14-Oxidoreductase, EC 1.3.1.70
   NADP+ + 14-demethyllanosterol <=> H+ + NADPH + 4,4-dimethyl-5alpha-cholesta-8,14,24-trien-3beta-ol  (endoplasmic reticulum)
   Genes: TM7SF2
   Evidence: PMID 11969204, 7946524

45. Methylsterol Monooxygenase, EC 1.14.13.72
   H+ + NADPH + 2 O2 + 14-demethyllanosterol => 2 H2O + NADP+ + 4alpha-carboxy-4beta-methyl-5alpha-cholesta-8,24-dien-3beta-ol  (endoplasmic reticulum)
   Evidence: PMID 14653780, 6299366, 7430141

46. Farnesyl-Diphosphate:Farnesyl-Diphosphate Farnesyltransferase, EC 2.5.1.21
   2 farnesyl-PP => PPi + presqualene-PP  (endoplasmic reticulum)
   Genes: FDFT1
   Evidence: PMID 11108725, 1527001, 17180682, 7864626, 8509416 Closed in the default model.

47. Presqualene Diphosphate:Farnesyl-Diphosphate Farnesyltransferase, EC 2.5.1.21
   H+ + NADPH + presqualene-PP => NADP+ + PPi + squalene  (endoplasmic reticulum)
   Genes: FDFT1
   Evidence: PMID 10449533, 1527001, 7864626, 8509416 Closed in the default model.

48. RE3180C
   3 24,25-dihydrolanosterol + CO2 <=> 2 H2O + 3 4,4-Dimethylcholesta-8(9),14-Dien-3Beta-Ol + 4 One Carbon Unit  (cytosol)
   Evidence: PMID 11111101

49. Delta14-Sterol Reductase, EC 1.3.1.70
   H+ + NADPH + 4,4-Dimethylcholesta-8(9),14-Dien-3Beta-Ol <=> 4,4-dimethyl-5alpha-cholesta-8-en-3-beta-ol + NADP+  (cytosol)
   Genes: TM7SF2
   Evidence: PMID 11111101

50. RE3181C
   CO2 + 3 lanosterol => 3 4,4-dimethyl-5alpha-cholesta-8,14,24-trien-3beta-ol + 2 H2O + 4 One Carbon Unit  (cytosol)
   Evidence: PMID 11111101

51. Hydrolysis of 1-Gamma-Linolenoyl-Cholesterol, Cholesterol-Ester (18:3, Delta 6, 9, 12), EC 3.1.1.13
   H2O + 1-Gamma-Linolenoyl-Cholesterol, Cholesterol-Ester (18:3, Delta 6, 9, 12) => cholesterol + gamma-linolenate + H+  (lysosome)
   Genes: LIPA or CEL
   Evidence: PMID 377822 Closed in the default model.

52. Hydrolysis of 1-Linoleoyl-Cholesterol, Cholesterol-Ester (18:2, Delta 9, 12), EC 3.1.1.13
   H2O + 1-Linoleoyl-Cholesterol, Cholesterol-Ester (18:2, Delta 9, 12) => cholesterol + H+ + linoleate  (lysosome)
   Genes: LIPA or CEL
   Evidence: PMID 377822 Closed in the default model.

53. Hydrolysis of 1-Vaccenoyl-Cholesterol, Cholesterol-Ester (18:1, Delta 11), EC 3.1.1.13
   H2O + 1-Vaccenoyl-Cholesterol, Cholesterol-Ester (18:1, Delta 11) => cholesterol + cis-vaccenic acid + H+  (lysosome)
   Genes: LIPA or CEL
   Evidence: PMID 377822 Closed in the default model.

54. Hydrolysis of 1-Timnodnoyl-Cholesterol, Cholesterol-Ester (20:5, Delta 5, 8, 11, 14, 17), EC 3.1.1.13
   H2O + 1-Timnodnoyl-Cholesterol, Cholesterol-Ester (20:5, Delta 5,8,11,14,17) => cholesterol + EPA + H+  (lysosome)
   Genes: LIPA or CEL
   Evidence: PMID 377822 Closed in the default model.

55. Hydrolysis of Cholesteryl Arachidonate, Cholesterol-Ester (20:4, Delta 5, 8, 11, 14), EC 3.1.1.13
   H2O + Cholesteryl Arachidonate, Cholesterol-Ester (20:4, Delta 5,8,11,14) => arachidonate + cholesterol + H+  (lysosome)
   Genes: LIPA or CEL
   Evidence: PMID 377822 Closed in the default model.

56. Hydrolysis of Cholesteryl Docosahexanoate, Cholesterol-Ester (22:6, Delta 4, 7, 10, 13, 16, 19), EC 3.1.1.13
   H2O + Cholesteryl Docosahexanoate, Cholesterol-Ester (22:6, Delta 4,7,10,13,16,19) => cholesterol + DHA + H+  (lysosome)
   Genes: LIPA or CEL
   Evidence: PMID 377822 Closed in the default model.

57. Formation of Mevalonate-Lactone
   (R)-mevalonate + H+ => H2O + Mevalonate-Lactone  (cytosol)
   Evidence: PMID 11522061 Closed in the default model.

Genes: HMGCS1, MVD, GGPS1, FDPS, CYP27A1, DHCR24, AACS, HMGCL, HMGCLL1, ACAT2, HMGCR, TM7SF2, NSDHL, HSD17B4, MSMO1, DHCR7, EBP, IDI1, IDI2, CYP4F8, LSS, SC5D, CYP7A1, MVK, PMVK, SQLE, FDFT1, CYP51A1, HSD17B7, LIPA, CEL